A KEGG organism pathway
Organism: Vibrio sp. dhg (Prokaryotes > Bacteria > other Gammaproteobacteria > Vibrio)
Projected from a reference pathway through KEGG orthologs, so not all of it need apply to this organism.
Only part of this genome's gene assignments is listed here. (part 1 of 2)

Reaction sequence 1:
1. beta-D-Glucose 6-phosphate <=> D-Glucono-1,5-lactone 6-phosphate. beta-D-Glucose 6-phosphate + NADP+ <=> D-Glucono-1,5-lactone 6-phosphate + NADPH + H+ (R02736, EC 1.1.1.363, 1.1.1.49). Catalysed by glucose-6-phosphate 1-dehydrogenase: DBX26_07985. Alternatively: beta-D-Glucose 6-phosphate + NAD+ <=> D-Glucono-1,5-lactone 6-phosphate + NADH + H+ (R10907, EC 1.1.1.363). Catalysed by glucose-6-phosphate 1-dehydrogenase: DBX26_07985.
2. D-Glucono-1,5-lactone 6-phosphate <=> 6-Phospho-D-gluconate. D-Glucono-1,5-lactone 6-phosphate + H2O <=> 6-Phospho-D-gluconate (R02035, EC 3.1.1.31). Catalysed by 6-phosphogluconolactonase: pgl (DBX26_07980).
3. 6-Phospho-D-gluconate <=> D-Ribulose 5-phosphate. 6-Phospho-D-gluconate + NADP+ <=> D-Ribulose 5-phosphate + CO2 + NADPH + H+ (R01528, EC 1.1.1.44). Catalysed by 6-phosphogluconate dehydrogenase: DBX26_07975. Alternatively: 6-Phospho-D-gluconate + NAD+ <=> D-Ribulose 5-phosphate + CO2 + NADH + H+ (R10221, EC 1.1.1.343). Catalysed by 6-phosphogluconate dehydrogenase: DBX26_07975.
4. D-Ribulose 5-phosphate <=> D-Xylulose 5-phosphate (R01529, EC 5.1.3.1). Catalysed by ribulose-phosphate 3-epimerase: DBX26_13670.
5. From the product of step 3: D-Ribulose 5-phosphate <=> D-Ribose 5-phosphate. D-Ribose 5-phosphate <=> D-Ribulose 5-phosphate (R01056, EC 5.3.1.6). Catalysed by ribose 5-phosphate isomerase A: DBX26_12705.
6. D-Ribose 5-phosphate + D-Xylulose 5-phosphate <=> Sedoheptulose 7-phosphate + D-Glyceraldehyde 3-phosphate. Sedoheptulose 7-phosphate + D-Glyceraldehyde 3-phosphate <=> D-Ribose 5-phosphate + D-Xylulose 5-phosphate (R01641, EC 2.2.1.1). Catalysed by transketolase: tkt (DBX26_12750), tkt (DBX26_19140).
7. Sedoheptulose 7-phosphate + D-Glyceraldehyde 3-phosphate <=> D-Erythrose 4-phosphate + D-Fructose 6-phosphate (R08575, EC 2.2.1.2). Catalysed by transaldolase: tal (DBX26_19135).
8. D-Erythrose 4-phosphate + D-Xylulose 5-phosphate <=> D-Fructose 6-phosphate + D-Glyceraldehyde 3-phosphate. D-Fructose 6-phosphate + D-Glyceraldehyde 3-phosphate <=> D-Erythrose 4-phosphate + D-Xylulose 5-phosphate (R01067, EC 2.2.1.1). Catalysed by transketolase: tkt.
9. D-Fructose 6-phosphate <=> alpha-D-Glucose 6-phosphate. alpha-D-Glucose 6-phosphate <=> D-Fructose 6-phosphate (R13199, EC 5.3.1.9). Catalysed by glucose-6-phosphate isomerase: DBX26_13625.
10. alpha-D-Glucose 6-phosphate <=> beta-D-Glucose 6-phosphate (R02739, EC 5.1.3.15, 5.3.1.9). Catalysed by glucose-6-phosphate 1-epimerase: DBX26_10055; glucose-6-phosphate isomerase: DBX26_13625.

Reaction sequence 2 (genes listed for only part of it):
1. trans-Cinnamate <=> cis-3-(3-Carboxyethenyl)-3,5-cyclohexadiene-1,2-diol. trans-Cinnamate + Oxygen + NADH + H+ <=> cis-3-(3-Carboxyethenyl)-3,5-cyclohexadiene-1,2-diol + NAD+ (R06783, EC 1.14.12.19). Catalysed by 3-phenylpropionate/trans-cinnamate dioxygenase ferredoxin reductase component: DBX26_06755; 3-phenylpropionate/trans-cinnamate dioxygenase subunit alpha: DBX26_06775; 3-phenylpropionate/trans-cinnamate dioxygenase subunit beta: DBX26_06770.
2. cis-3-(3-Carboxyethenyl)-3,5-cyclohexadiene-1,2-diol <=> trans-2,3-Dihydroxycinnamate. cis-3-(3-Carboxyethenyl)-3,5-cyclohexadiene-1,2-diol + NAD+ <=> trans-2,3-Dihydroxycinnamate + NADH + H+ (R06785, EC 1.3.1.87). Catalysed by 2,3-dihydroxy-2,3-dihydrophenylpropionate dehydrogenase: DBX26_06760.
3. From the substrate of step 1: trans-Cinnamate => trans-3-Hydroxycinnamate. Reaction R06781.
4. trans-3-Hydroxycinnamate <=> trans-2,3-Dihydroxycinnamate. trans-3-Hydroxycinnamate + Oxygen + NADH + H+ <=> trans-2,3-Dihydroxycinnamate + H2O + NAD+ (R06787, EC 1.14.13.127). Catalysed by 3-(3-hydroxy-phenyl)propionate hydroxylase: DBX26_06940.
5. trans-2,3-Dihydroxycinnamate <=> 2-Hydroxy-6-ketononatrienedioate. trans-2,3-Dihydroxycinnamate + Oxygen <=> 2-Hydroxy-6-ketononatrienedioate (R06788, EC 1.13.11.16). Catalysed by 2,3-dihydroxyphenylpropionate 1,2-dioxygenase: DBX26_06945.
6. 2-Hydroxy-6-ketononatrienedioate <=> 2-Hydroxy-2,4-pentadienoate. 2-Hydroxy-6-ketononatrienedioate + H2O <=> 2-Hydroxy-2,4-pentadienoate + Fumarate (R06789, EC 3.7.1.14). Catalysed by 2-hydroxy-6-oxonona-2,4-dienedioate hydrolase: DBX26_06950.
7. 2-Hydroxy-2,4-pentadienoate <=> 4-Hydroxy-2-oxopentanoate. 2-Hydroxy-2,4-pentadienoate + H2O <=> 4-Hydroxy-2-oxopentanoate (R02601, EC 4.2.1.80). Catalysed by 2-keto-4-pentenoate hydratase: DBX26_06955.
8. 4-Hydroxy-2-oxopentanoate <=> Acetaldehyde. Acetaldehyde + Pyruvate <=> 4-Hydroxy-2-oxopentanoate (R00750, EC 4.1.3.39). Catalysed by 4-hydroxy 2-oxovalerate aldolase: dmpG (DBX26_06965).
9. Acetaldehyde <=> Acetyl-CoA. Acetaldehyde + CoA + NAD+ <=> Acetyl-CoA + NADH + H+ (R00228, EC 1.2.1.10). Catalysed by acetaldehyde dehydrogenase / alcohol dehydrogenase: DBX26_08525, DBX26_09895; acetaldehyde dehydrogenase: DBX26_06960.

Reaction sequence 3:
1. Oxaloacetate + Propanoyl-CoA <=> 2-Methylcitrate. 2-Methylcitrate + CoA <=> Propanoyl-CoA + Oxaloacetate + H2O (R00931, EC 2.3.3.5). Catalysed by 2-methylcitrate synthase: DBX26_07915.
2. 2-Methylcitrate <=> 2-Methyl-trans-aconitate. 2-Methylcitrate <=> 2-Methyl-trans-aconitate + H2O (R11263, EC 4.2.1.117). Catalysed by 2-methylcitrate dehydratase (2-methyl-trans-aconitate forming): DBX26_07910.
3. 2-Methyl-trans-aconitate <=> (Z)-But-2-ene-1,2,3-tricarboxylate (R11264, EC 5.3.3.-). Catalysed by 2-methylaconitate isomerase: prpF (DBX26_07905).
4. (Z)-But-2-ene-1,2,3-tricarboxylate <=> (2S,3R)-3-Hydroxybutane-1,2,3-tricarboxylate. (2S,3R)-3-Hydroxybutane-1,2,3-tricarboxylate <=> (Z)-But-2-ene-1,2,3-tricarboxylate + H2O (R04425, EC 4.2.1.99). Catalysed by aconitate hydratase 2 / 2-methylisocitrate dehydratase: acnB (DBX26_12190); aconitate hydratase A / 2-methylisocitrate dehydratase: acnA (DBX26_18895).
5. (2S,3R)-3-Hydroxybutane-1,2,3-tricarboxylate <=> Succinate. (2S,3R)-3-Hydroxybutane-1,2,3-tricarboxylate <=> Pyruvate + Succinate (R00409, EC 4.1.3.30). Catalysed by isocitrate/methylisocitrate lyase: DBX26_02775; methylisocitrate lyase: DBX26_07920.
6. Succinate <=> Fumarate. Quinone + Succinate <=> Hydroquinone + Fumarate (R02164, EC 1.3.5.1). Catalysed by succinate dehydrogenase flavoprotein subunit: DBX26_04090; succinate dehydrogenase iron-sulfur subunit: sdhB (DBX26_04095); succinate dehydrogenase membrane anchor subunit: sdhD (DBX26_04085); succinate dehydrogenase flavoprotein subunit: frdA (DBX26_14170); succinate dehydrogenase iron-sulfur subunit: DBX26_14175; succinate dehydrogenase subunit D: DBX26_14185.
7. Fumarate <=> (S)-Malate. (S)-Malate <=> Fumarate + H2O (R01082, EC 4.2.1.2). Catalysed by fumarate hydratase, class I: DBX26_08810; fumarate hydratase, class II: aspA (DBX26_14305).
8. (S)-Malate <=> Oxaloacetate. (S)-Malate + NAD+ <=> Oxaloacetate + NADH + H+ (R00342, EC 1.1.1.37). Catalysed by malate dehydrogenase: DBX26_01465. Alternatively: (S)-Malate + Quinone <=> Oxaloacetate + Hydroquinone (R00361, EC 1.1.5.4). Catalysed by malate dehydrogenase (quinone): mqo (DBX26_06745).

Reaction sequence 4:
1. L-Aspartate <=> 4-Phospho-L-aspartate. ATP + L-Aspartate <=> ADP + 4-Phospho-L-aspartate (R00480, EC 2.7.2.4). Catalysed by aspartate kinase: DBX26_08035, DBX26_12480, DBX26_13505; bifunctional aspartokinase / homoserine dehydrogenase 1: DBX26_02295; bifunctional aspartokinase / homoserine dehydrogenase 2: metL (DBX26_13775).
2. 4-Phospho-L-aspartate <=> L-Aspartate 4-semialdehyde. L-Aspartate 4-semialdehyde + Orthophosphate + NADP+ <=> 4-Phospho-L-aspartate + NADPH + H+ (R02291, EC 1.2.1.11). Catalysed by aspartate-semialdehyde dehydrogenase: asd (DBX26_09910), DBX26_10180.
3. L-Aspartate 4-semialdehyde <=> L-2,4-Diaminobutanoate. L-Glutamate + L-Aspartate 4-semialdehyde <=> 2-Oxoglutarate + L-2,4-Diaminobutanoate (R06977, EC 2.6.1.76). Catalysed by diaminobutyrate-2-oxoglutarate transaminase: ectB (DBX26_08045), DBX26_09050; L-2,4-diaminobutyrate transaminase: DBX26_19670.
4. L-2,4-Diaminobutanoate <=> N(gamma)-Acetyldiaminobutyrate. L-2,4-Diaminobutanoate + Acetyl-CoA <=> N(gamma)-Acetyldiaminobutyrate + CoA (R06978, EC 2.3.1.178). Catalysed by L-2,4-diaminobutyric acid acetyltransferase: ectA (DBX26_08050).
5. N(gamma)-Acetyldiaminobutyrate <=> Ectoine. N(gamma)-Acetyldiaminobutyrate <=> H2O + Ectoine (R06979, EC 4.2.1.108). Catalysed by L-ectoine synthase: DBX26_08040, DBX26_21540.

Reaction sequence 5:
1. beta-D-Glucose 6-phosphate <=> D-Glucono-1,5-lactone 6-phosphate. Reaction R02736 (DBX26_07985), as in step 1 of reaction sequence 1.
2. D-Glucono-1,5-lactone 6-phosphate <=> 6-Phospho-D-gluconate. Reaction R02035 (pgl), as in step 2 of reaction sequence 1.
3. 6-Phospho-D-gluconate <=> 2-Dehydro-3-deoxy-6-phospho-D-gluconate. 6-Phospho-D-gluconate <=> 2-Dehydro-3-deoxy-6-phospho-D-gluconate + H2O (R02036, EC 4.2.1.12). Catalysed by phosphogluconate dehydratase: DBX26_00035.
4. 2-Dehydro-3-deoxy-6-phospho-D-gluconate <=> D-Glyceraldehyde 3-phosphate + Pyruvate (R05605, EC 4.1.2.14). Catalysed by 2-dehydro-3-deoxyphosphogluconate aldolase / (4S)-4-hydroxy-2-oxoglutarate aldolase: DBX26_00050, DBX26_18705, DBX26_20800.

Reaction sequence 6:
1. Sulfate <=> Adenylyl sulfate. ATP + Sulfate <=> Diphosphate + Adenylyl sulfate (R00529, EC 2.7.7.4). Catalysed by sulfate adenylyltransferase subunit 1: DBX26_00855, DBX26_01335; sulfate adenylyltransferase subunit 2: DBX26_00830, DBX26_01330.
2. Adenylyl sulfate <=> 3'-Phosphoadenylyl sulfate. ATP + Adenylyl sulfate <=> ADP + 3'-Phosphoadenylyl sulfate (R00509, EC 2.7.1.25). Catalysed by adenylylsulfate kinase: cysC (DBX26_00840), cysC (DBX26_01345).
3. 3'-Phosphoadenylyl sulfate <=> Sulfite. Thioredoxin + 3'-Phosphoadenylyl sulfate <=> Thioredoxin disulfide + Sulfite + Adenosine 3',5'-bisphosphate (R02021, EC 1.8.4.8). Catalysed by phosphoadenosine phosphosulfate reductase: DBX26_13580.
4. Sulfite <=> Hydrogen sulfide. Hydrogen sulfide + 3 NADP+ + 3 H2O <=> Sulfite + 3 NADPH + 3 H+ (R00858, EC 1.8.1.2). Catalysed by sulfite reductase (NADPH) flavoprotein alpha-component: DBX26_13590; sulfite reductase (NADPH) hemoprotein beta-component: DBX26_13585.

Reaction sequence 7:
1. Nitrate => Nitrite. Nitrite + Acceptor + H2O <=> Nitrate + Reduced acceptor (R00798, EC 1.7.99.-). Catalysed by nitrate reductase / nitrite oxidoreductase, alpha subunit: DBX26_24410; nitrate reductase / nitrite oxidoreductase, beta subunit: narH (DBX26_24415); nitrate reductase gamma subunit: narI (DBX26_24425); nitrate reductase (cytochrome): DBX26_19230; nitrate reductase (cytochrome), electron transfer subunit: DBX26_19235. Alternatively: Nitrate + Hydroquinone <=> Nitrite + Quinone + H2O (R09497, EC 1.7.5.1). Catalysed by nitrate reductase / nitrite oxidoreductase, alpha subunit: DBX26_24410; nitrate reductase / nitrite oxidoreductase, beta subunit: narH; nitrate reductase gamma subunit: narI. Alternatively: 2 Ferrocytochrome + Nitrate <=> 2 Ferricytochrome + Nitrite + H2O (R03071, EC 1.9.6.1). Catalysed by nitrate reductase (cytochrome): DBX26_19230.
2. Nitrite <=> Ammonia. Ammonia + 3 NAD+ + 2 H2O <=> Nitrite + 3 NADH + 3 H+ (R00787, EC 1.7.1.15). Catalysed by nitrite reductase (NADH) large subunit: DBX26_16885, DBX26_17780; nitrite reductase (NADH) small subunit: nirD (DBX26_16880), nirD (DBX26_17785).

Reaction sequence 8 (genes listed for only part of it):
1. Ectoine <=> N(alpha)-Acetyl-L-2,4-diaminobutyrate. Ectoine + H2O <=> N(alpha)-Acetyl-L-2,4-diaminobutyrate (R09800, EC 3.5.4.44). Catalysed by ectoine hydrolase: doeA (DBX26_19650).
2. N(alpha)-Acetyl-L-2,4-diaminobutyrate <=> L-2,4-Diaminobutanoate. N(alpha)-Acetyl-L-2,4-diaminobutyrate + H2O <=> L-2,4-Diaminobutanoate + Acetate (R09801, EC 3.5.1.125). Catalysed by N2-acetyl-L-2,4-diaminobutanoate deacetylase: doeB (DBX26_19655).
3. L-2,4-Diaminobutanoate <=> L-Aspartate 4-semialdehyde. Reaction R06977 (ectB, DBX26_09050, DBX26_19670), as in step 3 of reaction sequence 4.
4. L-Aspartate 4-semialdehyde <=> L-Aspartate. Reaction R09805.

Reaction sequence 9:
1. Acetyl-CoA <=> Acetyl phosphate. Acetyl-CoA + Orthophosphate <=> CoA + Acetyl phosphate (R00230, EC 2.3.1.8). Catalysed by phosphate acetyltransferase: pta (DBX26_24140); phosphate acetyltransferase: DBX26_09720.
2. Acetyl phosphate <=> Acetate. ATP + Acetate <=> ADP + Acetyl phosphate (R00315, EC 2.7.2.1). Catalysed by acetate kinase: DBX26_09715, DBX26_24255.

Reaction sequence 10 (genes listed for only part of it):
1. CO2 + D-Ribulose 1,5-bisphosphate <=> 3-Phospho-D-glycerate. Reaction R00024.
2. 3-Phospho-D-glycerate <=> 3-Phospho-D-glyceroyl phosphate. ATP + 3-Phospho-D-glycerate <=> ADP + 3-Phospho-D-glyceroyl phosphate (R01512, EC 2.7.2.3). Catalysed by phosphoglycerate kinase: pgk (DBX26_12740).
3. 3-Phospho-D-glyceroyl phosphate <=> D-Glyceraldehyde 3-phosphate. D-Glyceraldehyde 3-phosphate + Orthophosphate + NAD+ <=> 3-Phospho-D-glyceroyl phosphate + NADH + H+ (R01061, EC 1.2.1.12). Catalysed by glyceraldehyde 3-phosphate dehydrogenase (phosphorylating): gap (DBX26_10050), DBX26_19375.
4. D-Glyceraldehyde 3-phosphate <=> Glycerone phosphate (R01015, EC 5.3.1.1). Catalysed by triosephosphate isomerase (TIM): DBX26_01065.
5. D-Glyceraldehyde 3-phosphate + Glycerone phosphate <=> D-Fructose 1,6-bisphosphate. D-Fructose 1,6-bisphosphate <=> Glycerone phosphate + D-Glyceraldehyde 3-phosphate (R01068, EC 4.1.2.13). Catalysed by fructose-bisphosphate aldolase, class II: DBX26_12735, kbaY (DBX26_22655).
6. D-Fructose 1,6-bisphosphate <=> D-Fructose 6-phosphate. D-Fructose 1,6-bisphosphate + H2O <=> D-Fructose 6-phosphate + Orthophosphate (R00762, EC 3.1.3.11). Catalysed by fructose-1,6-bisphosphatase II: glpX (DBX26_01095); fructose-1,6-bisphosphatase I: DBX26_01415, DBX26_18680.
7. D-Fructose 6-phosphate + D-Glyceraldehyde 3-phosphate <=> D-Erythrose 4-phosphate + D-Xylulose 5-phosphate. Reaction R01067 (tkt), as in step 8 of reaction sequence 1.
8. D-Erythrose 4-phosphate + Glycerone phosphate <=> Sedoheptulose 1,7-bisphosphate. Sedoheptulose 1,7-bisphosphate <=> Glycerone phosphate + D-Erythrose 4-phosphate (R01829, EC 4.1.2.13). Catalysed by fructose-bisphosphate aldolase, class II: DBX26_12735, kbaY.
9. From the product of step 7: D-Erythrose 4-phosphate + D-Fructose 6-phosphate <=> Sedoheptulose 7-phosphate + D-Glyceraldehyde 3-phosphate. Reaction R08575 (tal), as in step 7 of reaction sequence 1.
10. From the product of step 8: Sedoheptulose 1,7-bisphosphate <=> Sedoheptulose 7-phosphate. Reaction R01845.
11. Sedoheptulose 7-phosphate + D-Glyceraldehyde 3-phosphate <=> D-Ribose 5-phosphate + D-Xylulose 5-phosphate. Reaction R01641 (tkt), as in step 6 of reaction sequence 1.
12. D-Ribose 5-phosphate <=> D-Ribulose 5-phosphate. Reaction R01056 (DBX26_12705), as in step 5 of reaction sequence 1.
13. From the product of step 11: D-Xylulose 5-phosphate <=> D-Ribulose 5-phosphate. Reaction R01529 (DBX26_13670), as in step 4 of reaction sequence 1.
14. D-Ribulose 5-phosphate <=> D-Ribulose 1,5-bisphosphate. ATP + D-Ribulose 5-phosphate <=> ADP + D-Ribulose 1,5-bisphosphate (R01523, EC 2.7.1.19). Catalysed by phosphoribulokinase: DBX26_13905.

Reaction sequence 11 (genes listed for only part of it):
1. Acetyl-CoA <=> Pyruvate. Reaction R01196 or R10866.
2. Pyruvate <=> Phosphoenolpyruvate. ATP + Pyruvate + H2O <=> AMP + Phosphoenolpyruvate + Orthophosphate (R00199, EC 2.7.9.2). Catalysed by pyruvate, water dikinase: DBX26_16045, DBX26_19865.
3. Phosphoenolpyruvate <=> Oxaloacetate. Orthophosphate + Oxaloacetate <=> H2O + Phosphoenolpyruvate + CO2 (R00345, EC 4.1.1.31). Catalysed by phosphoenolpyruvate carboxylase: DBX26_13760.
4. Oxaloacetate <=> (S)-Malate. Reaction R00342 (DBX26_01465), as in step 8 of reaction sequence 3.
5. (S)-Malate <=> Fumarate. Reaction R01082 (DBX26_08810, aspA), as in step 7 of reaction sequence 3.
6. Fumarate <=> Succinate. Reaction R02164 (DBX26_04090, sdhB, sdhD, frdA, DBX26_14175, DBX26_14185), as in step 6 of reaction sequence 3.
7. Succinate <=> Succinyl-CoA. ATP + Succinate + CoA <=> ADP + Orthophosphate + Succinyl-CoA (R00405, EC 6.2.1.5). Catalysed by succinyl-CoA synthetase alpha subunit: DBX26_04115; succinyl-CoA synthetase beta subunit: DBX26_04110.
8. Succinyl-CoA <=> 2-Oxoglutarate. Reaction R01197.
9. 2-Oxoglutarate <=> Isocitrate. Isocitrate + NADP+ <=> 2-Oxoglutarate + CO2 + NADPH + H+ (R00267, EC 1.1.1.42). Catalysed by isocitrate dehydrogenase: DBX26_04980.
10. Isocitrate <=> cis-Aconitate. Isocitrate <=> cis-Aconitate + H2O (R01900, EC 4.2.1.3). Catalysed by aconitate hydratase 2 / 2-methylisocitrate dehydratase: acnB; aconitate hydratase A / 2-methylisocitrate dehydratase: acnA.
11. cis-Aconitate <=> Citrate. Citrate <=> cis-Aconitate + H2O (R01325, EC 4.2.1.3). Catalysed by aconitate hydratase 2 / 2-methylisocitrate dehydratase: acnB; aconitate hydratase A / 2-methylisocitrate dehydratase: acnA.
12. Citrate <=> (3S)-Citryl-CoA. Reaction R01322.
13. (3S)-Citryl-CoA <=> Oxaloacetate + Acetyl-CoA. Reaction R00354.

Reaction sequence 12 (genes listed for only part of it):
1. Glycine <=> L-Serine. 5,10-Methylenetetrahydrofolate + Glycine + H2O <=> Tetrahydrofolate + L-Serine (R00945, EC 2.1.2.1). Catalysed by glycine hydroxymethyltransferase: glyA (DBX26_03410), glyA (DBX26_16235), glyA (DBX26_23955).
2. L-Serine <=> Hydroxypyruvate. L-Serine + Glyoxylate <=> Hydroxypyruvate + Glycine (R00588, EC 2.6.1.45). Catalysed by alanine-glyoxylate transaminase / serine-glyoxylate transaminase / serine-pyruvate transaminase: DBX26_13495.
3. Hydroxypyruvate <=> D-Glycerate. D-Glycerate + NAD+ <=> Hydroxypyruvate + NADH + H+ (R01388, EC 1.1.1.29, 1.1.1.81). Catalysed by glycerate dehydrogenase: DBX26_13320; glyoxylate/hydroxypyruvate/2-ketogluconate reductase: DBX26_18190.
4. D-Glycerate <=> 2-Phospho-D-glycerate. D-Glycerate + ATP <=> 2-Phospho-D-glycerate + ADP (R08572, EC 2.7.1.165). Catalysed by glycerate 2-kinase: DBX26_12185, DBX26_18140, DBX26_20710.
5. 2-Phospho-D-glycerate <=> Phosphoenolpyruvate. 2-Phospho-D-glycerate <=> Phosphoenolpyruvate + H2O (R00658, EC 4.2.1.11). Catalysed by enolase 1/2/3: DBX26_12550.
6. Phosphoenolpyruvate <=> Oxaloacetate. Reaction R00345 (DBX26_13760), as in step 3 of reaction sequence 11.
7. Oxaloacetate <=> (S)-Malate. Reaction R00342 (DBX26_01465), as in step 8 of reaction sequence 3.
8. (S)-Malate <=> L-Malyl-CoA. Reaction R01256.
9. L-Malyl-CoA <=> Glyoxylate. Reaction R00473.
10. Glyoxylate <=> Glycine. Reaction R00588 (DBX26_13495), as in step 2 of reaction sequence 12.

Reaction sequence 13 (genes listed for only part of it):
1. L-Lysine <=> 5-Aminopentanamide. Reaction R00449.
2. 5-Aminopentanamide <=> 5-Aminopentanoate. Reaction R02273.
3. 5-Aminopentanoate <=> 5-Oxopentanoate. 5-Aminopentanoate + 2-Oxoglutarate <=> 5-Oxopentanoate + L-Glutamate (R02274, EC 2.6.1.48). Catalysed by 4-aminobutyrate aminotransferase / (S)-3-amino-2-methylpropionate transaminase / 5-aminovalerate transaminase: gabT (DBX26_08255), gabT (DBX26_23235), gabT (DBX26_23940).
4. 5-Oxopentanoate <=> Glutarate. 5-Oxopentanoate + NAD+ + H2O <=> Glutarate + NADH + H+ (R02401, EC 1.2.1.20). Catalysed by succinate-semialdehyde dehydrogenase / glutarate-semialdehyde dehydrogenase: DBX26_08260, DBX26_23230, DBX26_23915.
5. Glutarate + 2-Oxoglutarate <=> (S)-2-Hydroxyglutarate + Succinate. Glutarate + 2-Oxoglutarate + Oxygen <=> (S)-2-Hydroxyglutarate + Succinate + CO2 (R12216, EC 1.14.11.64). Catalysed by glutarate dioxygenase: DBX26_18485.
6. (S)-2-Hydroxyglutarate <=> 2-Oxoglutarate. (S)-2-Hydroxyglutarate + Quinone <=> 2-Oxoglutarate + Hydroquinone (R12217, EC 1.1.5.13). Catalysed by (S)-2-hydroxyglutarate dehydrogenase: DBX26_18490, DBX26_20430.
7. From the product of step 4: Glutarate <=> Glutaryl-CoA. Reaction R13035.
8. Glutaryl-CoA <=> Crotonoyl-CoA. Reaction R02488.
9. Crotonoyl-CoA <=> (S)-3-Hydroxybutanoyl-CoA. (S)-3-Hydroxybutanoyl-CoA <=> Crotonoyl-CoA + H2O (R03026, EC 4.2.1.17). Catalysed by 3-hydroxyacyl-CoA dehydrogenase / enoyl-CoA hydratase / 3-hydroxybutyryl-CoA epimerase: DBX26_10275; 3-hydroxyacyl-CoA dehydrogenase / enoyl-CoA hydratase / 3-hydroxybutyryl-CoA epimerase / enoyl-CoA isomerase: fadB (DBX26_15550).
10. (S)-3-Hydroxybutanoyl-CoA <=> Acetoacetyl-CoA. (S)-3-Hydroxybutanoyl-CoA + NAD+ <=> Acetoacetyl-CoA + NADH + H+ (R01975, EC 1.1.1.35). Catalysed by 3-hydroxyacyl-CoA dehydrogenase / enoyl-CoA hydratase / 3-hydroxybutyryl-CoA epimerase: DBX26_10275; 3-hydroxyacyl-CoA dehydrogenase / enoyl-CoA hydratase / 3-hydroxybutyryl-CoA epimerase / enoyl-CoA isomerase: fadB.
11. Acetoacetyl-CoA <=> Acetyl-CoA. 2 Acetyl-CoA <=> CoA + Acetoacetyl-CoA (R00238, EC 2.3.1.16, 2.3.1.9). Catalysed by acetyl-CoA C-acetyltransferase: DBX26_15825, DBX26_17895, DBX26_19260; acetyl-CoA acyltransferase: fadI (DBX26_10280), fadA (DBX26_15545).

Further reactions:
- Acetyl-CoA <=> Malonyl-CoA. ATP + Acetyl-CoA + HCO3- <=> ADP + Orthophosphate + Malonyl-CoA (R00742, EC 6.4.1.2). Catalysed by acetyl-CoA carboxylase, biotin carboxylase subunit: accC (DBX26_14345); acetyl-CoA carboxylase carboxyl transferase subunit alpha: DBX26_10750; acetyl-CoA carboxylase carboxyl transferase subunit beta: DBX26_10165, DBX26_18330.
- 3-Hydroxypropionyl-CoA <=> Propenoyl-CoA. 3-Hydroxypropionyl-CoA <=> Propenoyl-CoA + H2O (R03045, EC 4.2.1.17). Catalysed by 3-hydroxyacyl-CoA dehydrogenase / enoyl-CoA hydratase / 3-hydroxybutyryl-CoA epimerase: DBX26_10275; 3-hydroxyacyl-CoA dehydrogenase / enoyl-CoA hydratase / 3-hydroxybutyryl-CoA epimerase / enoyl-CoA isomerase: fadB.
- Acetoacetyl-CoA <=> (R)-3-Hydroxybutanoyl-CoA. (R)-3-Hydroxybutanoyl-CoA + NADP+ <=> Acetoacetyl-CoA + NADPH + H+ (R01977, EC 1.1.1.36). Catalysed by acetoacetyl-CoA reductase: DBX26_19265.
- Oxaloacetate + Acetyl-CoA <=> Citrate. Citrate + CoA <=> Acetyl-CoA + H2O + Oxaloacetate (R00351, EC 2.3.3.1, 2.3.3.5). Catalysed by citrate synthase: gltA (DBX26_04075); 2-methylcitrate synthase: DBX26_07915.
- Isocitrate <=> Oxalosuccinate. Isocitrate + NADP+ <=> Oxalosuccinate + NADPH + H+ (R01899, EC 1.1.1.42). Catalysed by isocitrate dehydrogenase: DBX26_04980.
- Oxalosuccinate <=> 2-Oxoglutarate. Oxalosuccinate <=> 2-Oxoglutarate + CO2 (R00268, EC 1.1.1.42). Catalysed by isocitrate dehydrogenase: DBX26_04980.
- 2-Oxoglutarate <=> L-Glutamate. L-Glutamate + NADP+ + H2O <=> 2-Oxoglutarate + Ammonia + NADPH + H+ (R00248, EC 1.4.1.13). Catalysed by glutamate synthase (NADPH) large chain: DBX26_02240, DBX26_02250; glutamate synthase (NADPH) small chain: DBX26_02235, gltD (DBX26_02245).
- L-Lysine <=> D-Lysine (R00460, EC 5.1.1.10). Catalysed by amino-acid racemase: DBX26_08390.
- 5-Carboxy-2-pentenoyl-CoA <=> (3S)-3-Hydroxyadipyl-CoA. 5-Carboxy-2-pentenoyl-CoA + H2O <=> (3S)-3-Hydroxyadipyl-CoA (R06942, EC 4.2.1.17). Catalysed by 3-hydroxyacyl-CoA dehydrogenase / enoyl-CoA hydratase / 3-hydroxybutyryl-CoA epimerase: DBX26_10275; 3-hydroxyacyl-CoA dehydrogenase / enoyl-CoA hydratase / 3-hydroxybutyryl-CoA epimerase / enoyl-CoA isomerase: fadB.
- (3S)-3-Hydroxyadipyl-CoA <=> 3-Oxoadipyl-CoA. (3S)-3-Hydroxyadipyl-CoA + NAD+ <=> 3-Oxoadipyl-CoA + NADH + H+ (R06941, EC 1.1.1.35). Catalysed by 3-hydroxyacyl-CoA dehydrogenase / enoyl-CoA hydratase / 3-hydroxybutyryl-CoA epimerase: DBX26_10275; 3-hydroxyacyl-CoA dehydrogenase / enoyl-CoA hydratase / 3-hydroxybutyryl-CoA epimerase / enoyl-CoA isomerase: fadB.
- 3-Oxoadipyl-CoA <=> Succinyl-CoA. Succinyl-CoA + Acetyl-CoA <=> CoA + 3-Oxoadipyl-CoA (R00829, EC 2.3.1.16). Catalysed by acetyl-CoA acyltransferase: fadI, fadA.
- Coenzyme M 7-mercaptoheptanoylthreonine-phosphate heterodisulfide <=> Coenzyme B + Coenzyme M. Coenzyme B + Coenzyme M + 2 Reduced ferredoxin + 2 CO2 + 2 H+ <=> Coenzyme M 7-mercaptoheptanoylthreonine-phosphate heterodisulfide + 2 Oxidized ferredoxin + 2 Formate (R11944, EC 1.8.98.6). Catalysed by formate dehydrogenase (coenzyme F420) alpha subunit: DBX26_16030.
- Acetate <=> Acetyl-CoA. ATP + Acetate + CoA <=> AMP + Diphosphate + Acetyl-CoA (R00235, EC 6.2.1.1). Catalysed by acetyl-CoA synthetase: acs (DBX26_14330), DBX26_16065.
- Formate + Tetrahydrofolate <=> 10-Formyltetrahydrofolate. Tetrahydrofolate + Formate + ATP <=> ADP + Orthophosphate + 10-Formyltetrahydrofolate (R00943, EC 6.3.4.3). Catalysed by formate--tetrahydrofolate ligase: DBX26_16345.
- 10-Formyltetrahydrofolate <=> 5,10-Methenyltetrahydrofolate. 5,10-Methenyltetrahydrofolate + H2O <=> 10-Formyltetrahydrofolate + H+ (R01655, EC 3.5.4.9). Catalysed by methylenetetrahydrofolate dehydrogenase (NADP+) / methenyltetrahydrofolate cyclohydrolase: DBX26_04255.
- 5,10-Methenyltetrahydrofolate <=> 5,10-Methylenetetrahydrofolate. 5,10-Methylenetetrahydrofolate + NADP+ <=> 5,10-Methenyltetrahydrofolate + NADPH (R01220, EC 1.5.1.5). Catalysed by methylenetetrahydrofolate dehydrogenase (NADP+) / methenyltetrahydrofolate cyclohydrolase: DBX26_04255.
- 5,10-Methylenetetrahydrofolate <=> 5-Methyltetrahydrofolate. 5-Methyltetrahydrofolate + NAD+ <=> 5,10-Methylenetetrahydrofolate + NADH + H+ (R07168, EC 1.5.1.54). Catalysed by methylenetetrahydrofolate reductase (NADH): metF (DBX26_13770).
- (2R)-3-Sulfolactate <=> 3-Sulfopyruvate. (2R)-3-Sulfolactate + NAD+ <=> 3-Sulfopyruvate + NADH + H+ (R07136, EC 1.1.1.37). Catalysed by malate dehydrogenase: DBX26_01465.
- 2-Hydroxy-5-carboxymethylmuconate semialdehyde <=> 5-Carboxymethyl-2-hydroxymuconate. 2-Hydroxy-5-carboxymethylmuconate semialdehyde + NAD+ + H2O <=> 5-Carboxymethyl-2-hydroxymuconate + NADH + H+ (R04418, EC 1.1.1.312). Catalysed by 2-hydroxy-4-carboxymuconate semialdehyde hemiacetal dehydrogenase: DBX26_18450.
- 5-Carboxymethyl-2-hydroxymuconate <=> 5-Carboxy-2-oxohept-3-enedioate (R04379, EC 5.3.3.10). Catalysed by 5-carboxymethyl-2-hydroxymuconate isomerase: DBX26_01070, DBX26_08715.
- L-Ribulose 5-phosphate <=> D-Xylulose 5-phosphate (R05850, EC 5.1.3.4). Catalysed by L-ribulose-5-phosphate 4-epimerase: araD (DBX26_21330).
- 2-Dehydro-3-deoxy-D-gluconate <=> 2-Dehydro-3-deoxy-6-phospho-D-gluconate. ATP + 2-Dehydro-3-deoxy-D-gluconate <=> ADP + 2-Dehydro-3-deoxy-6-phospho-D-gluconate (R01541, EC 2.7.1.45). Catalysed by 2-dehydro-3-deoxygluconokinase: DBX26_18710, DBX26_20805.
- 3-Oxopropanoate <=> Acetyl-CoA. 3-Oxopropanoate + CoA + NAD+ <=> Acetyl-CoA + CO2 + NADH + H+ (R00705, EC 1.2.1.18, 1.2.1.27). Catalysed by malonate-semialdehyde dehydrogenase (acetylating) / methylmalonate-semialdehyde dehydrogenase: mmsA (DBX26_08465), mmsA (DBX26_15830), mmsA (DBX26_17890), mmsA (DBX26_21565).
- 3-Oxopropanoate <=> Acetyl-CoA. 3-Oxopropanoate + CoA + NADP+ <=> Acetyl-CoA + CO2 + NADPH + H+ (R00706, EC 1.2.1.18). Catalysed by malonate-semialdehyde dehydrogenase (acetylating) / methylmalonate-semialdehyde dehydrogenase: mmsA.
- D-Fructose 6-phosphate <=> D-Fructose 1,6-bisphosphate. ATP + D-Fructose 6-phosphate <=> ADP + D-Fructose 1,6-bisphosphate (R00756, EC 2.7.1.11). Catalysed by 6-phosphofructokinase 1: pfkA (DBX26_14230).
- Oxaloacetate <=> Phosphoenolpyruvate. ATP + Oxaloacetate <=> ADP + Phosphoenolpyruvate + CO2 (R00341, EC 4.1.1.49). Catalysed by phosphoenolpyruvate carboxykinase (ATP): pckA (DBX26_00395).
- (S)-Malate <=> Pyruvate + CO2. (S)-Malate + NADP+ <=> Pyruvate + CO2 + NADPH + H+ (R00216, EC 1.1.1.40). Catalysed by malate dehydrogenase (oxaloacetate-decarboxylating)(NADP+): DBX26_13790.
- 3-(Methylthio)propanoate <=> 3-(Methylthio)propanoyl-CoA. ATP + 3-(Methylthio)propanoate + CoA <=> AMP + Diphosphate + 3-(Methylthio)propanoyl-CoA (R10820, EC 6.2.1.44). Catalysed by 3-(methylthio)propionyl---CoA ligase: DBX26_19840.
- Thiosulfate <=> Tetrathionate. 2 Thiosulfate + 2 Ferricytochrome c <=> Tetrathionate + 2 Ferrocytochrome c (R00029, EC 1.8.2.2). Catalysed by thiosulfate dehydrogenase: DBX26_09375.
- Acetaldehyde <=> Acetate. Acetaldehyde + NAD+ + H2O <=> Acetate + NADH + H+ (R00710, EC 1.2.1.3). Catalysed by aldehyde dehydrogenase (NAD+): DBX26_22280.
- Acetylene <=> Ethylene. Acetylene + Reduced ferredoxin + 2 H+ + ATP + H2O <=> Ethylene + Oxidized ferredoxin + ADP + Orthophosphate (R05496, EC 1.18.6.1). Catalysed by nitrogenase molybdenum-iron protein alpha chain: nifD (DBX26_17760); nitrogenase iron protein NifH: nifH (DBX26_17765); nitrogenase molybdenum-iron protein beta chain: nifK (DBX26_17755).
- Glycolate <=> Glyoxylate. Glycolate + NADP+ <=> Glyoxylate + NADPH + H+ (R00465, EC 1.1.1.79). Catalysed by glyoxylate/hydroxypyruvate/2-ketogluconate reductase: DBX26_18190.
- Glycolate <=> Glyoxylate. Glycolate + NAD+ <=> Glyoxylate + NADH + H+ (R00717, EC 1.1.1.29). Catalysed by glycerate dehydrogenase: DBX26_13320.
- Succinate + 2-Hydroxy-2,4-pentadienoate <=> 2-Hydroxy-6-oxonona-2,4-diene-1,9-dioate. 2-Hydroxy-2,4-pentadienoate + Succinate <=> 2-Hydroxy-6-oxonona-2,4-diene-1,9-dioate + H2O (R02603, EC 3.7.1.14). Catalysed by 2-hydroxy-6-oxonona-2,4-dienedioate hydrolase: DBX26_06950.
- Fumarate + Acetoacetate <=> 4-Fumarylacetoacetate. Acetoacetate + Fumarate <=> 4-Fumarylacetoacetate + H2O (R01364, EC 3.7.1.2). Catalysed by fumarylacetoacetate (FAA) hydrolase: DBX26_06475.
- (S)-Malate <=> Glyoxylate. (S)-Malate + CoA <=> Acetyl-CoA + H2O + Glyoxylate (R00472, EC 2.3.3.9). Catalysed by malate synthase: DBX26_02770.
- Pyruvate <=> Phosphoenolpyruvate. ATP + Pyruvate <=> ADP + Phosphoenolpyruvate (R00200, EC 2.7.1.40). Catalysed by pyruvate kinase: DBX26_01610, pyk (DBX26_09485).
- Phosphonoacetaldehyde <=> Acetaldehyde. Phosphonoacetaldehyde + H2O <=> Acetaldehyde + Orthophosphate (R00747, EC 3.11.1.1). Catalysed by phosphonoacetaldehyde hydrolase: DBX26_20265.
- Pyruvate <=> Acetyl-CoA. Pyruvate + CoA + NAD+ <=> Acetyl-CoA + CO2 + NADH + H+ (R00209, EC 1.2.1.104). Catalysed by pyruvate dehydrogenase E1 component: aceE (DBX26_12285); dihydrolipoyl dehydrogenase: lpdA (DBX26_12275); pyruvate dehydrogenase E2 component (dihydrolipoyllysine-residue acetyltransferase): aceF (DBX26_12280), DBX26_16055.
- Pyruvate <=> Acetyl-CoA. Acetyl-CoA + Formate <=> CoA + Pyruvate (R00212, EC 2.3.1.54). Catalysed by formate C-acetyltransferase: pflB (DBX26_04885).
- Succinate semialdehyde <=> Succinate. Succinate semialdehyde + NAD+ + H2O <=> Succinate + NADH + H+ (R00713, EC 1.2.1.16). Catalysed by succinate-semialdehyde dehydrogenase / glutarate-semialdehyde dehydrogenase: DBX26_08260, DBX26_23230, DBX26_23915.
- Succinate semialdehyde <=> Succinate. Succinate semialdehyde + NADP+ + H2O <=> Succinate + NADPH + H+ (R00714, EC 1.2.1.16, 1.2.1.79). Catalysed by succinate-semialdehyde dehydrogenase / glutarate-semialdehyde dehydrogenase: DBX26_08260, DBX26_23230, DBX26_23915.
- L-Glutamate <=> L-Glutamine. 2 L-Glutamate + NADP+ <=> L-Glutamine + 2-Oxoglutarate + NADPH + H+ (R00114, EC 1.4.1.13). Catalysed by glutamate synthase (NADPH) large chain: DBX26_02240, DBX26_02250; glutamate synthase (NADPH) small chain: DBX26_02235, gltD.
- L-Glutamate <=> 2-Oxoglutarate. L-Glutamate + NAD+ + H2O <=> 2-Oxoglutarate + Ammonia + NADH + H+ (R00243, EC 1.4.1.2). Catalysed by glutamate dehydrogenase: DBX26_07665.
- 2-Oxoglutarate <=> Succinyl-CoA. 2-Oxoglutarate + CoA + NAD+ <=> Succinyl-CoA + CO2 + NADH + H+ (R08549, EC 1.2.1.105). Catalysed by 2-oxoglutarate dehydrogenase E1 component: DBX26_04100; dihydrolipoyl dehydrogenase: lpdA; 2-oxoglutarate dehydrogenase E2 component (dihydrolipoamide succinyltransferase): DBX26_04105.
- 4-Aminobutanoate <=> Succinate semialdehyde. 4-Aminobutanoate + 2-Oxoglutarate <=> Succinate semialdehyde + L-Glutamate (R01648, EC 2.6.1.19). Catalysed by 4-aminobutyrate aminotransferase / (S)-3-amino-2-methylpropionate transaminase / 5-aminovalerate transaminase: gabT.
- L-Glutamate <=> L-Glutamyl-tRNA(Glu). tRNA(Glu) + L-Glutamate + ATP <=> L-Glutamyl-tRNA(Glu) + Diphosphate + AMP (R05578, EC 6.1.1.17). Catalysed by glutamyl-tRNA synthetase: DBX26_03725.
- L-Glutamyl-tRNA(Glu) <=> (S)-4-Amino-5-oxopentanoate. L-Glutamyl-tRNA(Glu) + NADPH + H+ <=> (S)-4-Amino-5-oxopentanoate + tRNA(Glu) + NADP+ (R04109, EC 1.2.1.70). Catalysed by glutamyl-tRNA reductase: DBX26_03645.

Name of this pathway: Microbial metabolism in diverse environments - Vibrio sp. dhg
KEGG pathway vid01120
Class: Pathway map
